Arginine and proline metabolism in Companilactobacillus paralimentarius
Subsystem of Lactobacillus paralimentarius DSM 19674 (Tjmoutinho/Lactobacillus), a genome-scale metabolic model of Companilactobacillus paralimentarius. It holds 12 reactions and 7 genes.
The model file names no subsystems; reactions are grouped by the subsystem or pathway that their identifiers have in BiGG, VMH, KEGG or MetaCyc, so a group may be only a fragment of its pathway.

- ATP + L-Glutamate <=> ADP + L-Glutamyl 5-phosphate in the cytosol. ATP:L-glutamate 5-phosphotransferase (EC 2.7.2.11), encoded by 1423788_._3_._peg_._2436.
- NADPH + H+ + L-Glutamyl 5-phosphate => NADP + Phosphate + L-Glutamate5-semialdehyde in the cytosol. L-glutamate-5-semialdehyde:NADP+ 5-oxidoreductase (phosphorylating) (EC 1.2.1.41), encoded by 1423788_._3_._peg_._2434.
- L-Glutamate5-semialdehyde => H2O + H+ + 1-Pyrroline-5-carboxylate in the cytosol. L-glutamate 5-semialdehyde dehydratase (spontaneous), no gene assigned.
- NADP + L-Proline <=> NADPH + 2 H+ + 1-Pyrroline-5-carboxylate in the cytosol. L-Proline:NADP+ 5-oxidoreductase (EC 1.5.1.2), encoded by 1423788_._3_._peg_._698.
- NAD + L-Proline <=> NADH + 2 H+ + 1-Pyrroline-5-carboxylate in the cytosol. L-Proline:NAD+ 5-oxidoreductase (EC 1.5.1.2), encoded by 1423788_._3_._peg_._698.
- L-Glutamate + L-Glutamate5-semialdehyde => 2-Oxoglutarate + Ornithine in the cytosol. L-Ornithine:2-oxo-acid aminotransferase (EC 2.6.1.13), no gene assigned.
- Ornithine + H+ => CO2 + Putrescine in the cytosol. L-ornithine carboxy-lyase (putrescine-forming) (EC 4.1.1.17), encoded by 1423788_._3_._peg_._1422.
- H2O + H+ + Creatinine <=> NH3 + N-Methylhydantoin in the cytosol. Creatinine iminohydrolase (EC 3.5.4.1, 3.5.4.21), encoded by 1423788_._3_._peg_._1845.
- NH3 + 2,5-Dioxopentanoate => H2O + H+ + 1-Pyrroline-4-hydroxy-2-carboxylate in the cytosol. 1-Pyrroline-4-hydroxy-2-carboxylate aminohydrolase (decyclizing) (EC 3.5.4.22), encoded by 1423788_._3_._peg_._1843.
- H2O + NADP + gamma-glutamyl-gamma-butyraldehyde => NADPH + 2 H+ + gamma-Glutamyl-GABA in the cytosol. gamma-glutamyl-gamma aminobutyric acid dehydrogenase (EC 1.2.1.-), encoded by 1423788_._3_._peg_._1416.
- H2O + NAD + 4-Aminobutanal => NADH + 2 H+ + GABA in the cytosol. 4-aminobutanal:NAD+ 1-oxidoreductase (EC 1.2.1.-, 1.2.1.19, 1.2.1.3), encoded by 1423788_._3_._peg_._1416.
- H2O + NAD + gamma-glutamyl-gamma-butyraldehyde => NADH + 2 H+ + gamma-Glutamyl-GABA in the cytosol. rxn05126 (EC 1.2.1.-), encoded by 1423788_._3_._peg_._1416.

Genes: 1423788_._3_._peg_._2436, 1423788_._3_._peg_._1845, 1423788_._3_._peg_._1422, 1423788_._3_._peg_._1843, 1423788_._3_._peg_._1416, 1423788_._3_._peg_._698, 1423788_._3_._peg_._2434